sve_target_model_sco_complete (kaist-sbml/gem): Steroid hormone biosynthesis
Organism: an organism or community that the file does not name
9 reactions and 2 genes.

1. 11-Deoxycortisol delta5-delat4-isomerase;
   NADH + 11-deoxycortisol + H+ ⇌ 17alpha,21-Dihydroxypregnenolone + NAD+  (cytoplasm)
   Genes: SVEN_RS22650

2. 21-Hydroxypregnenolone:NAD+ 3-oxidoreductase
   H+ + NADH + 11-deoxycorticosterone ⇌ NAD+ + 21-Hydroxypregnenolone  (cytoplasm)
   Genes: SVEN_RS22650

3. 17alpha-Hydroxypregnenolone:NAD+ 3-oxidoreductase
   NADH + H+ + 17alpha-hydroxyprogesterone ⇌ NAD+ + 17alpha-hydroxypregnenolone  (cytoplasm)
   Genes: SVEN_RS22650

4. Estrone 3-sulfate sulfohydrolase
   H+ + Sulfate + Estrone cytosol ⇌ H2O + estrone 3-sulfate  (cytoplasm)
   Genes: SVEN_RS02975

5. 3beta-Hydroxyandrost-5-en-17-one:NAD+ 3-oxidoreductase/delta5-delta-4 isomerase
   H+ + androstenedione + NADH ⇌ NAD+ + dehydroepiandrosterone  (cytoplasm)
   Genes: SVEN_RS22650

6. Pregnenolone:NAD+ 3-oxidoreductase
   NADH + progesterone + H+ ⇌ pregnenolone + NAD+  (cytoplasm)
   Genes: SVEN_RS22650

7. 16alpha-Hydroxyandrost-4-ene-3,17-dione delta5-delat4-isomerase;
   H+ + 16alpha-Hydroxyandrost-4-ene-3,17-dione + NADH ⇌ 16alpha-Hydroxydehydroepiandrosterone + NAD+  (cytoplasm)
   Genes: SVEN_RS22650

8. Cortisol delta5-delat4-isomerase;
   NADH + H+ + cortisol ⇌ 11beta,17alpha,21-Trihydroxypregnenolone + NAD+  (cytoplasm)
   Genes: SVEN_RS22650

9. Testosterone delta5-delat4-isomerase;
   testosterone + H+ + NADH ⇌ NAD+ + Androstenediol  (cytoplasm)
   Genes: SVEN_RS22650

Genes: SVEN_RS22650, SVEN_RS02975